Glycerophospholipid metabolism in Escherichia coli O26 H11 str CVM10026 (part 1 of 2)
Subsystem of AGORA2 Escherichia coli O26 H11 str CVM10026, a genome-scale metabolic model of Escherichia coli O26 H11 str CVM10026, version 2.01. It holds 191 reactions and 30 genes.

1. 14-methyl-hexa-decanoyl-ACP[acyl-carrier-protein] transferase, EC 2.3.1.180
   14-methyl-hexa-decanoyl-ACP + CoA ⇌ acyl carrier protein + fa12coa,Anteiso-C17:0 CoA Anteisoheptadecanoyl-CoA  (cytosol)
   Genes: BC59_RS03645
   MetaNetX MNXR53361

2. 2-methylbutanoyl-CoA[acyl-carrier-protein] transferase, EC 2.3.1.180
   2-methylbutanoyl-CoA(4-) + acyl carrier protein ⇌ 2-methylbutanoyl-ACP,2-methylbutyryl-ACP + CoA  (cytosol)
   Genes: BC59_RS03645
   MetaNetX MNXR53357

3. 12-methyl-tetra-decanoyl-ACP[acyl-carrier-protein] transferase, EC 2.3.1.180
   12-methyl-tetra-decanoyl-ACP + CoA ⇌ acyl carrier protein + fa4coa,Anteiso-C15:0 CoA Anteisopentadecanoyl-CoA  (cytosol)
   Genes: BC59_RS03645
   MetaNetX MNXR53360

4. 2-methylpropionyl-CoA[acyl-carrier-protein] transferase, EC 2.3.1.180
   acyl carrier protein + isobutyryl-CoA(4-) ⇌ 2-methylpropionyl-ACP,isobutyryl-ACP + CoA  (cytosol)
   Genes: BC59_RS03645
   MetaNetX MNXR53359

5. 14-methyl-pentadecanoyl-ACP[acyl-carrier-protein] transferase, EC 2.3.1.180
   14-methyl-pentadecanoyl-ACP + CoA ⇌ acyl carrier protein + fa6coa,Iso-C16:0 CoA Isohexadecanoyl-CoA  (cytosol)
   Genes: BC59_RS03645
   MetaNetX MNXR53365

6. 15-methyl-hexa-decanoyl-ACP[acyl-carrier-protein] transferase, EC 2.3.1.180
   15-methyl-hexa-decanoyl-ACP + CoA ⇌ acyl carrier protein + fa11coa, Iso-C17:0 CoA Isoheptadecanoyl-CoA  (cytosol)
   Genes: BC59_RS03645
   MetaNetX MNXR53363

7. 13-methyl-tetra-decanoyl-ACP[acyl-carrier-protein] transferase, EC 2.3.1.180
   13-methyl-tetra-decanoyl-ACP + CoA ⇌ acyl carrier protein + fa3coa,Iso-C15:0 CoA Isopentadecanoyl-CoA  (cytosol)
   Genes: BC59_RS03645
   MetaNetX MNXR53362

8. 12-methyl-tridecanoyl-ACP[acyl-carrier-protein] transferase, EC 2.3.1.180
   12-methyl-tridecanoyl-ACP + CoA ⇌ acyl carrier protein + fa1coa,Iso-C14:0 CoA Isotetradecanoyl-CoA  (cytosol)
   Genes: BC59_RS03645
   MetaNetX MNXR53364

9. 3-methylbutanoyl-CoA[acyl-carrier-protein] transferase, EC 2.3.1.180
   acyl carrier protein + Isovaleryl-CoA ⇌ 3-methylbutanoyl-ACP,isovaleryl-ACP + CoA  (cytosol)
   Genes: BC59_RS03645
   MetaNetX MNXR53358

10. hexadecanoyl-ACP[acyl-carrier-protein] transferase, EC 2.3.1.180
   CoA + Palmitoyl-ACP (n-C16:0ACP) ⇌ acyl carrier protein + Palmitoyl-CoA (n-C16:0CoA)  (cytosol)
   Genes: BC59_RS03645
   MetaNetX MNXR78083

11. stearyl-ACP[acyl-carrier-protein] transferase, EC 2.3.1.180
   CoA + Octadecanoyl-ACP (n-C18:0ACP) ⇌ acyl carrier protein + Stearoyl-CoA (n-C18:0CoA)  (cytosol)
   Genes: BC59_RS03645
   MetaNetX MNXR53368

12. tetradecanoyl-ACP[acyl-carrier-protein] transferase, EC 2.3.1.180
   CoA + Myristoyl-ACP (n-C14:0ACP) ⇌ acyl carrier protein + Tetradecanoyl-CoA (n-C14:0CoA)  (cytosol)
   Genes: BC59_RS03645
   MetaNetX MNXR53366

13. myristoyl-1-acylglycerol-3-phosphate O-acyltransferase, EC 2.3.1.51
   1-tetradecanoyl-sn-glycerol 3-phosphate + Tetradecanoyl-CoA (n-C14:0CoA) → CoA + 1,2-ditetradecanoyl-sn-glycerol 3-phosphate  (cytosol)
   Genes: BC59_RS15940
   MetaNetX MNXR94333

14. CDP-diacylglycerol synthetase (n-C14:0), EC 2.7.7.41
   CTP + H+ + 1,2-ditetradecanoyl-sn-glycerol 3-phosphate → CDP-1,2-ditetradecanoylglycerol + Diphosphate  (cytosol)
   Genes: BC59_RS04385 or BC59_RS23025
   MetaNetX MNXR82152

15. CDP-Diacylglycerol pyrophostatase (n-C14:0), EC 3.6.1.26
   CDP-1,2-ditetradecanoylglycerol + H2O → CMP + 2 H+ + 1,2-ditetradecanoyl-sn-glycerol 3-phosphate  (cytosol)
   Genes: BC59_RS16915
   MetaNetX MNXR81884

16. Phosphatidylglycerol synthase (n-C14:0), EC 2.7.8.5
   CDP-1,2-ditetradecanoylglycerol + Glycerol 3-phosphate → CMP + H+ + Phosphatidylglycerophosphate (ditetradecanoyl, n-C14:0)  (cytosol)
   Genes: BC59_RS23020 or BC59_RS28225
   MetaNetX MNXR69693

17. phosphatidylglycerol phosphate phosphatase (n-C14:0), EC 3.1.3.27
   H2O + Phosphatidylglycerophosphate (ditetradecanoyl, n-C14:0) → Phosphatidylglycerol (ditetradecanoyl, n-C14:0) + phosphate  (cytosol)
   Genes: BC59_RS15075 or BC59_RS17190
   MetaNetX MNXR94243

18. myristoyl-cardiolipin synthase, EC 2.7.8.-
   2 Phosphatidylglycerol (ditetradecanoyl, n-C14:0) ⇌ cardiolipin (tetratetradecanoyl, n-C14:0) + Glycerol  (cytosol)
   Genes: BC59_RS24540 or BC59_RS16255
   MetaNetX MNXR94338

19. palmitoyl-cardiolipin synthase, EC 2.7.8.-
   2 Phosphatidylglycerol (dihexadecanoyl, n-C16:0) ⇌ cardiolipin (tetrahexadecanoyl, n-C16:0) + Glycerol  (cytosol)
   Genes: BC59_RS16255 or BC59_RS24540
   MetaNetX MNXR80553

20. stearoyl-cardiolipin synthase, EC 2.7.8.-
   2 Phosphatidylglycerol (dioctadecanoyl, n-C18:0) ⇌ cardiolipin (tetraoctadecanoyl, n-C18:0) + Glycerol  (cytosol)
   Genes: BC59_RS24540 or BC59_RS16255
   MetaNetX MNXR80555

21. anteisopentadecanoyl-cardiolipin synthase, EC 2.7.8.-
   2 Phosphatidylglycerol (12-methyl-tetradecanoyl, anteiso-C15) ⇌ cardiolipin (12-methyl-tetradecanoyl, anteiso-C15) + Glycerol  (cytosol)
   Genes: BC59_RS16255 or BC59_RS24540
   MetaNetX MNXR80560

22. anteisoheptadecanoyl-cardiolipin synthase, EC 2.7.8.-
   2 Phosphatidylglycerol (14-methyl-hexadecanoyl, anteiso-C17) ⇌ cardiolipin (14-methyl-hexadecanoyl, anteiso-C17) + Glycerol  (cytosol)
   Genes: BC59_RS24540 or BC59_RS16255
   MetaNetX MNXR80557

23. isotetradecanoyl-cardiolipin synthase, EC 2.7.8.-
   2 Phosphatidylglycerol (12-methyltridecanoyl, iso-C14) ⇌ cardiolipin (12-methyl-tridecanoyl, iso-C14) + Glycerol  (cytosol)
   Genes: BC59_RS24540 or BC59_RS16255
   MetaNetX MNXR80558

24. isopentadecanoyl-cardiolipin synthase, EC 2.7.8.-
   2 Phosphatidylglycerol (13-methyltetradecanoyl, iso-C15) ⇌ cardiolipin (13-methyl-tetradecanoyl, iso-C15) + Glycerol  (cytosol)
   Genes: BC59_RS16255 or BC59_RS24540
   MetaNetX MNXR80559

25. isohexadecanoyl-cardiolipin synthase, EC 2.7.8.-
   2 Phosphatidylglycerol (14-methylpentadecanoyl, iso-C16) ⇌ cardiolipin (14-methyl-pentadecanoyl, iso-C16) + Glycerol  (cytosol)
   Genes: BC59_RS16255 or BC59_RS24540
   MetaNetX MNXR80561

26. isoheptadecanoyl-cardiolipin synthase, EC 2.7.8.-
   2 Phosphatidylglycerol (15-methyl-hexadecanoyl, iso-C17) ⇌ cardiolipin (15-methyl-hexadecanoyl, iso-C17) + Glycerol  (cytosol)
   Genes: BC59_RS16255 or BC59_RS24540
   MetaNetX MNXR80556

27. Glycerol dehydrogenase, EC 1.1.1.6
   Glycerol + NAD+ → glycerone + H+ + NADH  (cytosol)
   Genes: BC59_RS05125 or BC59_RS25410
   MetaNetX MNXR69172

28. Glycerol Kinase, EC 2.7.1.30
   ATP + Glycerol → ADP + Glycerol 3-phosphate + H+  (cytosol)
   Genes: BC59_RS16875
   Rhea 21647; KEGG R00847; MetaNetX MNXR100348

29. glycerol-3-phosphate acyltransferase (C12:0), EC 2.3.1.15
   Dodecanoyl-ACP (n-C12:0ACP) + Glycerol 3-phosphate → 1-acyl-sn-glycerol 3-phosphate(2-) + acyl carrier protein  (cytosol)
   Genes: BC59_RS09815 or (BC59_RS27245 and BC59_RS03635)
   MetaNetX MNXR55513

30. 1-tetradecanoyl-sn-glycerol 3-phosphate O-acyltransferase (n-C12:0), EC 2.3.1.51
   1-acyl-sn-glycerol 3-phosphate(2-) + Dodecanoyl-ACP (n-C12:0ACP) → acyl carrier protein + 1,2-didodecanoyl-sn-glycerol 3-phosphate  (cytosol)
   Genes: BC59_RS15940
   MetaNetX MNXR68311

31. CDP-diacylglycerol synthetase (n-C12:0), EC 2.7.7.41
   CTP + H+ + 1,2-didodecanoyl-sn-glycerol 3-phosphate → CDP-1,2-didodecanoylglycerol + Diphosphate  (cytosol)
   Genes: BC59_RS04385 or BC59_RS23025
   MetaNetX MNXR68647

32. CDP-Diacylglycerol pyrophostatase (n-C12:0), EC 3.6.1.26
   CDP-1,2-didodecanoylglycerol + H2O → CMP + 2 H+ + 1,2-didodecanoyl-sn-glycerol 3-phosphate  (cytosol)
   Genes: BC59_RS16915
   MetaNetX MNXR68488

33. Phosphatidylglycerol synthase (n-C12:0), EC 2.7.8.5
   CDP-1,2-didodecanoylglycerol + Glycerol 3-phosphate → CMP + H+ + Phosphatidylglycerophosphate (didodecanoyl, n-C12:0)  (cytosol)
   Genes: BC59_RS28225 or BC59_RS23020
   MetaNetX MNXR69692

34. phosphatidylglycerol phosphate phosphatase (n-C14:0), EC 3.1.3.27
   H2O + Phosphatidylglycerophosphate (didodecanoyl, n-C12:0) → Phosphatidylglycerol (didodecanoyl, n-C12:0) + phosphate  (cytosol)
   Genes: BC59_RS15075 or BC59_RS17190
   MetaNetX MNXR69680

35. Phosphatidylserine syntase (n-C12:0), EC 2.7.8.8
   CDP-1,2-didodecanoylglycerol + L-serine → CMP + H+ + phosphatidylserine (didodecanoyl, n-C12:0)  (cytosol)
   Genes: BC59_RS07545
   MetaNetX MNXR69812

36. Phosphatidylserine decarboxylase (n-C12:0), EC 4.1.1.65
   H+ + phosphatidylserine (didodecanoyl, n-C12:0) → CO2 + phosphatidylethanolamine (didodecanoyl, n-C12:0)  (cytosol)
   Genes: BC59_RS13800
   MetaNetX MNXR84034

37. Lysophospholipase L1 (2-acylglycerophosphotidate, n-C12:0), EC 3.1.1.5
   1-acyl-sn-glycerol 3-phosphate(2-) + H2O → laurate + Glycerol 3-phosphate + H+  (cytosol)
   Genes: BC59_RS02460
   MetaNetX MNXR3269

38. glycerol-3-phosphate acyltransferase (C14:0), EC 2.3.1.15
   Glycerol 3-phosphate + Myristoyl-ACP (n-C14:0ACP) → 1-tetradecanoyl-sn-glycerol 3-phosphate + acyl carrier protein  (cytosol)
   Genes: BC59_RS09815 or (BC59_RS27245 and BC59_RS03635)
   MetaNetX MNXR69065

39. 1-tetradecanoyl-sn-glycerol 3-phosphate O-acyltransferase (n-C14:0), EC 2.3.1.51
   1-tetradecanoyl-sn-glycerol 3-phosphate + Myristoyl-ACP (n-C14:0ACP) → acyl carrier protein + 1,2-ditetradecanoyl-sn-glycerol 3-phosphate  (cytosol)
   Genes: BC59_RS15940
   MetaNetX MNXR81582

40. Lysophospholipase L1 (2-acylglycerophosphotidate, n-C14:0), EC 3.1.1.5
   1-tetradecanoyl-sn-glycerol 3-phosphate + H2O → Glycerol 3-phosphate + H+ + tetradecanoate (n-C14:0)  (cytosol)
   Genes: BC59_RS02460
   MetaNetX MNXR3270

41. glycerol-3-phosphate acyltransferase (C14:1), EC 2.3.1.15
   Glycerol 3-phosphate + cis-tetradec-7-enoyl-[acyl-carrier protein] (n-C14:1) → 1-tetradec-7-enoyl-sn-glycerol 3-phosphate + acyl carrier protein  (cytosol)
   Genes: BC59_RS09815 or (BC59_RS03635 and BC59_RS27245)
   MetaNetX MNXR69066

42. 1-tetradec-7-enoyl-sn-glycerol 3-phosphate O-acyltransferase (n-C14:1), EC 2.3.1.51
   1-tetradec-7-enoyl-sn-glycerol 3-phosphate + cis-tetradec-7-enoyl-[acyl-carrier protein] (n-C14:1) → acyl carrier protein + 1,2-ditetradec-7-enoyl-sn-glycerol 3-phosphate  (cytosol)
   Genes: BC59_RS15940
   MetaNetX MNXR68313

43. CDP-diacylglycerol synthetase (n-C14:1), EC 2.7.7.41
   CTP + H+ + 1,2-ditetradec-7-enoyl-sn-glycerol 3-phosphate → CDP-1,2-ditetradec-7-enoylglycerol + Diphosphate  (cytosol)
   Genes: BC59_RS04385 or BC59_RS23025
   MetaNetX MNXR68649

44. CDP-Diacylglycerol pyrophostatase (n-C14:1), EC 3.6.1.26
   CDP-1,2-ditetradec-7-enoylglycerol + H2O → CMP + 2 H+ + 1,2-ditetradec-7-enoyl-sn-glycerol 3-phosphate  (cytosol)
   Genes: BC59_RS16915
   MetaNetX MNXR68490

45. Phosphatidylglycerol synthase (n-C14:1), EC 2.7.8.5
   CDP-1,2-ditetradec-7-enoylglycerol + Glycerol 3-phosphate → CMP + H+ + Phosphatidylglycerophosphate (ditetradec-7-enoyl, n-C14:1)  (cytosol)
   Genes: BC59_RS23020 or BC59_RS28225
   MetaNetX MNXR69694

46. phosphatidylglycerol phosphate phosphatase (n-C14:1), EC 3.1.3.27
   H2O + Phosphatidylglycerophosphate (ditetradec-7-enoyl, n-C14:1) → Phosphatidylglycerol (ditetradec-7-enoyl, n-C14:1) + phosphate  (cytosol)
   Genes: BC59_RS15075 or BC59_RS17190
   MetaNetX MNXR94244

47. Phosphatidylserine syntase (n-C14:1), EC 2.7.8.8
   CDP-1,2-ditetradec-7-enoylglycerol + L-serine → CMP + H+ + phosphatidylserine (ditetradec-7-enoyl, n-C14:1)  (cytosol)
   Genes: BC59_RS07545
   MetaNetX MNXR69814

48. Phosphatidylserine decarboxylase (n-C14:1), EC 4.1.1.65
   H+ + phosphatidylserine (ditetradec-7-enoyl, n-C14:1) → CO2 + phosphatidylethanolamine (ditetradec-7-enoyl, n-C14:1)  (cytosol)
   Genes: BC59_RS13800
   MetaNetX MNXR94266

49. Lysophospholipase L1 (2-acylglycerophosphotidate, n-C14:1), EC 3.1.1.5
   1-tetradec-7-enoyl-sn-glycerol 3-phosphate + H2O → Glycerol 3-phosphate + H+ + tetradecenoate (n-C14:1)  (cytosol)
   Genes: BC59_RS02460
   MetaNetX MNXR69333

50. glycerol-3-phosphate acyltransferase (C16:0), EC 2.3.1.15
   Glycerol 3-phosphate + Palmitoyl-ACP (n-C16:0ACP) → 1-hexadecanoyl-sn-glycerol 3-phosphate + acyl carrier protein  (cytosol)
   Genes: BC59_RS09815 or (BC59_RS03635 and BC59_RS27245)
   MetaNetX MNXR69067

51. palmitoyl-1-acylglycerol-3-phosphate O-acyltransferase, EC 2.3.1.51
   1-hexadecanoyl-sn-glycerol 3-phosphate + Palmitoyl-CoA (n-C16:0CoA) → CoA + 1,2-dihexadecanoyl-sn-glycerol 3-phosphate  (cytosol)
   Genes: BC59_RS15940
   MetaNetX MNXR94332

52. CDP-diacylglycerol synthetase (n-C16:0), EC 2.7.7.41
   CTP + H+ + 1,2-dihexadecanoyl-sn-glycerol 3-phosphate → CDP-1,2-dihexadecanoylglycerol + Diphosphate  (cytosol)
   Genes: BC59_RS23025 or BC59_RS04385
   MetaNetX MNXR82153

53. CDP-Diacylglycerol pyrophostatase (n-C16:0), EC 3.6.1.26
   CDP-1,2-dihexadecanoylglycerol + H2O → CMP + 2 H+ + 1,2-dihexadecanoyl-sn-glycerol 3-phosphate  (cytosol)
   Genes: BC59_RS16915
   MetaNetX MNXR81885

54. Phosphatidylglycerol synthase (n-C16:0), EC 2.7.8.5
   CDP-1,2-dihexadecanoylglycerol + Glycerol 3-phosphate → CMP + H+ + Phosphatidylglycerophosphate (dihexadecanoyl, n-C16:0)  (cytosol)
   Genes: BC59_RS28225 or BC59_RS23020
   MetaNetX MNXR69695

55. phosphatidylglycerol phosphate phosphatase (n-C16:0), EC 3.1.3.27
   H2O + Phosphatidylglycerophosphate (dihexadecanoyl, n-C16:0) → Phosphatidylglycerol (dihexadecanoyl, n-C16:0) + phosphate  (cytosol)
   Genes: BC59_RS15075 or BC59_RS17190
   MetaNetX MNXR69683

56. Phosphatidylserine syntase (n-C16:0), EC 2.7.8.8
   CDP-1,2-dihexadecanoylglycerol + L-serine → CMP + H+ + phosphatidylserine (dihexadecanoyl, n-C16:0)  (cytosol)
   Genes: BC59_RS07545
   MetaNetX MNXR69815

57. Phosphatidylserine decarboxylase (n-C16:0), EC 4.1.1.65
   H+ + phosphatidylserine (dihexadecanoyl, n-C16:0) → CO2 + phosphatidylethanolamine (dihexadecanoyl, n-C16:0)  (cytosol)
   Genes: BC59_RS13800
   MetaNetX MNXR69804

58. 1-hexadecanoyl-sn-glycerol 3-phosphate O-acyltransferase (n-C16:0), EC 2.3.1.51
   1-hexadecanoyl-sn-glycerol 3-phosphate + Palmitoyl-ACP (n-C16:0ACP) → acyl carrier protein + 1,2-dihexadecanoyl-sn-glycerol 3-phosphate  (cytosol)
   Genes: BC59_RS15940
   MetaNetX MNXR81583

59. Lysophospholipase L1 (2-acylglycerophosphotidate, n-C16:0), EC 3.1.1.5
   1-hexadecanoyl-sn-glycerol 3-phosphate + H2O → Glycerol 3-phosphate + H+ + Hexadecanoate (n-C16:0)  (cytosol)
   Genes: BC59_RS02460
   MetaNetX MNXR69334

60. glycerol-3-phosphate acyltransferase (C16:1), EC 2.3.1.15
   Glycerol 3-phosphate + cis-hexadec-9-enoyl-[acyl-carrier protein] (n-C16:1) → 1-hexadec-9-enoyl-sn-glycerol 3-phosphate + acyl carrier protein  (cytosol)
   Genes: BC59_RS09815 or (BC59_RS03635 and BC59_RS27245)
   MetaNetX MNXR82925

61. 1-hexadec-7-enoyl-sn-glycerol 3-phosphate O-acyltransferase (n-C16:1), EC 2.3.1.51
   1-hexadec-9-enoyl-sn-glycerol 3-phosphate + cis-hexadec-9-enoyl-[acyl-carrier protein] (n-C16:1) → acyl carrier protein + 1,2-dihexadec-9-enoyl-sn-glycerol 3-phosphate  (cytosol)
   Genes: BC59_RS15940
   MetaNetX MNXR81585

62. CDP-diacylglycerol synthetase (n-C16:1), EC 2.7.7.41
   CTP + H+ + 1,2-dihexadec-9-enoyl-sn-glycerol 3-phosphate → CDP-1,2-dihexadec-9-enoylglycerol + Diphosphate  (cytosol)
   Genes: BC59_RS23025 or BC59_RS04385
   MetaNetX MNXR68652

63. CDP-Diacylglycerol pyrophostatase (n-C16:1), EC 3.6.1.26
   CDP-1,2-dihexadec-9-enoylglycerol + H2O → CMP + 2 H+ + 1,2-dihexadec-9-enoyl-sn-glycerol 3-phosphate  (cytosol)
   Genes: BC59_RS16915
   MetaNetX MNXR68493

64. Phosphatidylglycerol synthase (n-C16:1), EC 2.7.8.5
   CDP-1,2-dihexadec-9-enoylglycerol + Glycerol 3-phosphate → CMP + H+ + Phosphatidylglycerophosphate (dihexadec-9-enoyl, n-C16:1)  (cytosol)
   Genes: BC59_RS23020 or BC59_RS28225
   MetaNetX MNXR69697

65. phosphatidylglycerol phosphate phosphatase (n-C16:1), EC 3.1.3.27
   H2O + Phosphatidylglycerophosphate (dihexadec-9-enoyl, n-C16:1) → Phosphatidylglycerol (dihexadec-9-enoyl, n-C16:1) + phosphate  (cytosol)
   Genes: BC59_RS15075 or BC59_RS17190
   MetaNetX MNXR69685

66. Phosphatidylserine syntase (n-C16:1), EC 2.7.8.8
   CDP-1,2-dihexadec-9-enoylglycerol + L-serine → CMP + H+ + phosphatidylserine (dihexadec-9-enoyl, n-C16:1)  (cytosol)
   Genes: BC59_RS07545
   MetaNetX MNXR69816

67. Phosphatidylserine decarboxylase (n-C16:1), EC 4.1.1.65
   H+ + phosphatidylserine (dihexadec-9-enoyl, n-C16:1) → CO2 + phosphatidylethanolamine (dihexadec-9enoyl, n-C16:1)  (cytosol)
   Genes: BC59_RS13800
   MetaNetX MNXR84036

68. Lysophospholipase L1 (2-acylglycerophosphotidate, n-C16:1), EC 3.1.1.5
   1-hexadec-9-enoyl-sn-glycerol 3-phosphate + H2O → Glycerol 3-phosphate + H+ + Hexadecenoate (n-C16:1)  (cytosol)
   Genes: BC59_RS02460
   MetaNetX MNXR80380

69. glycerol-3-phosphate acyltransferase (C18:0), EC 2.3.1.15
   Glycerol 3-phosphate + Octadecanoyl-ACP (n-C18:0ACP) → 1-octadecanoyl-sn-glycerol 3-phosphate + acyl carrier protein  (cytosol)
   Genes: BC59_RS09815 or (BC59_RS27245 and BC59_RS03635)
   MetaNetX MNXR82926

70. stearoyl-1-acylglycerol-3-phosphate O-acyltransferase, EC 2.3.1.51
   1-octadecanoyl-sn-glycerol 3-phosphate + Stearoyl-CoA (n-C18:0CoA) → CoA + 1,2-dioctadecanoyl-sn-glycerol 3-phosphate  (cytosol)
   Genes: BC59_RS15940
   MetaNetX MNXR94334

71. CDP-diacylglycerol synthetase (n-C18:0), EC 2.7.7.41
   CTP + H+ + 1,2-dioctadecanoyl-sn-glycerol 3-phosphate → CDP-1,2-dioctadecanoylglycerol + Diphosphate  (cytosol)
   Genes: BC59_RS23025 or BC59_RS04385
   MetaNetX MNXR82154

72. CDP-Diacylglycerol pyrophostatase (n-C18:0), EC 3.6.1.26
   CDP-1,2-dioctadecanoylglycerol + H2O → CMP + 2 H+ + 1,2-dioctadecanoyl-sn-glycerol 3-phosphate  (cytosol)
   Genes: BC59_RS16915
   MetaNetX MNXR81886

73. Phosphatidylglycerol synthase (n-C18:0), EC 2.7.8.5
   CDP-1,2-dioctadecanoylglycerol + Glycerol 3-phosphate → CMP + H+ + Phosphatidylglycerophosphate (dioctadecanoyl, n-C18:0)  (cytosol)
   Genes: BC59_RS28225 or BC59_RS23020
   MetaNetX MNXR69698

74. phosphatidylglycerol phosphate phosphatase (n-C18:0), EC 3.1.3.27
   H2O + Phosphatidylglycerophosphate (dioctadecanoyl, n-C18:0) → Phosphatidylglycerol (dioctadecanoyl, n-C18:0) + phosphate  (cytosol)
   Genes: BC59_RS15075 or BC59_RS17190
   MetaNetX MNXR69686

75. Phosphatidylserine syntase (n-C18:0), EC 2.7.8.8
   CDP-1,2-dioctadecanoylglycerol + L-serine → CMP + H+ + phosphatidylserine (dioctadecanoyl, n-C18:0)  (cytosol)
   Genes: BC59_RS07545
   MetaNetX MNXR69817

76. Phosphatidylserine decarboxylase (n-C18:0), EC 4.1.1.65
   H+ + phosphatidylserine (dioctadecanoyl, n-C18:0) → CO2 + phosphatidylethanolamine (dioctadecanoyl, n-C18:0)  (cytosol)
   Genes: BC59_RS13800
   MetaNetX MNXR69806

77. 1-octadecanoyl-sn-glycerol 3-phosphate O-acyltransferase (n-C18:0), EC 2.3.1.51
   1-octadecanoyl-sn-glycerol 3-phosphate + Octadecanoyl-ACP (n-C18:0ACP) → acyl carrier protein + 1,2-dioctadecanoyl-sn-glycerol 3-phosphate  (cytosol)
   Genes: BC59_RS15940
   MetaNetX MNXR81586

78. Lysophospholipase L1 (2-acylglycerophosphotidate, n-C18:0), EC 3.1.1.5
   1-octadecanoyl-sn-glycerol 3-phosphate + H2O → Glycerol 3-phosphate + H+ + octadecanoate (n-C18:0)  (cytosol)
   Genes: BC59_RS02460
   MetaNetX MNXR69336

79. glycerol-3-phosphate acyltransferase (C18:1), EC 2.3.1.15
   Glycerol 3-phosphate + cis-octadec-11-enoyl-[acyl-carrier protein] (n-C18:1) → 1-octadec-11-enoyl-sn-glycerol 3-phosphate + acyl carrier protein  (cytosol)
   Genes: BC59_RS09815 or (BC59_RS27245 and BC59_RS03635)
   MetaNetX MNXR82928

80. 1-octadec-7-enoyl-sn-glycerol 3-phosphate O-acyltransferase (n-C18:1), EC 2.3.1.51
   1-octadec-11-enoyl-sn-glycerol 3-phosphate + cis-octadec-11-enoyl-[acyl-carrier protein] (n-C18:1) → acyl carrier protein + 1,2-dioctadec-11-enoyl-sn-glycerol 3-phosphate  (cytosol)
   Genes: BC59_RS15940
   MetaNetX MNXR81588

81. CDP-diacylglycerol synthetase (n-C18:1), EC 2.7.7.41
   CTP + H+ + 1,2-dioctadec-11-enoyl-sn-glycerol 3-phosphate → CDP-1,2-dioctadec-11-enoylglycerol + Diphosphate  (cytosol)
   Genes: BC59_RS04385 or BC59_RS23025
   MetaNetX MNXR68654

82. CDP-Diacylglycerol pyrophostatase (n-C18:1), EC 3.6.1.26
   CDP-1,2-dioctadec-11-enoylglycerol + H2O → CMP + 2 H+ + 1,2-dioctadec-11-enoyl-sn-glycerol 3-phosphate  (cytosol)
   Genes: BC59_RS16915
   MetaNetX MNXR68495

83. Phosphatidylglycerol synthase (n-C18:1), EC 2.7.8.5
   CDP-1,2-dioctadec-11-enoylglycerol + Glycerol 3-phosphate → CMP + H+ + Phosphatidylglycerophosphate (dioctadec-11-enoyl, n-C18:1)  (cytosol)
   Genes: BC59_RS23020 or BC59_RS28225
   MetaNetX MNXR69699

84. phosphatidylglycerol phosphate phosphatase (n-C18:1), EC 3.1.3.27
   H2O + Phosphatidylglycerophosphate (dioctadec-11-enoyl, n-C18:1) → Phosphatidylglycerol (dioctadec-11-enoyl, n-C18:1) + phosphate  (cytosol)
   Genes: BC59_RS15075 or BC59_RS17190
   MetaNetX MNXR69687

85. Phosphatidylserine syntase (n-C18:1), EC 2.7.8.8
   CDP-1,2-dioctadec-11-enoylglycerol + L-serine → CMP + H+ + phosphatidylserine (dioctadec-11-enoyl, n-C18:1)  (cytosol)
   Genes: BC59_RS07545
   MetaNetX MNXR69818

86. Phosphatidylserine decarboxylase (n-C18:1), EC 4.1.1.65
   H+ + phosphatidylserine (dioctadec-11-enoyl, n-C18:1) → CO2 + phosphatidylethanolamine (dioctadec-11-enoyl, n-C18:1)  (cytosol)
   Genes: BC59_RS13800
   MetaNetX MNXR69807

87. Lysophospholipase L1 (2-acylglycerophosphotidate, n-C18:1), EC 3.1.1.5
   1-octadec-11-enoyl-sn-glycerol 3-phosphate + H2O → Glycerol 3-phosphate + H+ + octadecenoate (n-C18:1)  (cytosol)
   Genes: BC59_RS02460
   MetaNetX MNXR69337

88. anteisopentadecanoyl-glycerol-3-phosphate O-acyltransferase, EC 2.3.1.15
   fa4coa,Anteiso-C15:0 CoA Anteisopentadecanoyl-CoA + Glycerol 3-phosphate + H+ → 1-anteisopentadecanoyl-sn-glycerol 3-phosphate (12-methyl-tetradecanoyl, anteiso-C15) + CoA  (cytosol)
   Genes: BC59_RS09815 or (BC59_RS03635 and BC59_RS27245)
   MetaNetX MNXR28666

89. anteisopentadecanoyl-1-acylglycerol-3-phosphate O-acyltransferase, EC 2.3.1.51
   1-anteisopentadecanoyl-sn-glycerol 3-phosphate (12-methyl-tetradecanoyl, anteiso-C15) + fa4coa,Anteiso-C15:0 CoA Anteisopentadecanoyl-CoA → CoA + H+ + 1,2-dianteisopentadecanoyl-sn-glycerol 3-phosphate (12-methyl-tetradecanoyl, anteiso-C15)  (cytosol)
   Genes: BC59_RS15940
   MetaNetX MNXR28675

90. anteisopentadecanoyl-phosphatidate cytidylyltransferase, EC 2.7.7.41
   CTP + H+ + 1,2-dianteisopentadecanoyl-sn-glycerol 3-phosphate (12-methyl-tetradecanoyl, anteiso-C15) → CDP-1,2-dianteisopentadecanoylglycerol (12-methyl-tetradecanoyl, anteiso-C15) + Diphosphate  (cytosol)
   Genes: BC59_RS04385 or BC59_RS23025
   MetaNetX MNXR80505

91. anteisopentadecanoyl-CDPdiacylglycerolsn-glycerol-3-phosphate 3-phosphatidyltransferase, EC 2.7.8.5
   CDP-1,2-dianteisopentadecanoylglycerol (12-methyl-tetradecanoyl, anteiso-C15) + Glycerol 3-phosphate → CMP + H+ + Phosphatidylglycerophosphate (12-methyl-tetradecanoyl, anteiso-C15)  (cytosol)
   Genes: BC59_RS28225 or BC59_RS23020
   MetaNetX MNXR28720

92. anteisopentadecanoyl-Phosphatidylglycerophosphate phosphohydrolase, EC 3.1.3.27
   H2O + Phosphatidylglycerophosphate (12-methyl-tetradecanoyl, anteiso-C15) → Phosphatidylglycerol (12-methyl-tetradecanoyl, anteiso-C15) + phosphate  (cytosol)
   Genes: BC59_RS15075 or BC59_RS17190
   MetaNetX MNXR28726

93. anteisopentadecanoyl-CDPdiacylglycerol-serine O-phosphatidyltransferase, EC 2.7.8.8
   CDP-1,2-dianteisopentadecanoylglycerol (12-methyl-tetradecanoyl, anteiso-C15) + L-serine → CMP + H+ + Phosphatidylserine (12-methyl-tetradecanoyl, anteiso-C15)  (cytosol)
   Genes: BC59_RS07545
   MetaNetX MNXR28687

94. anteisopentadecanoyl-phosphatidylserine decarboxylase, EC 4.1.1.65
   H+ + Phosphatidylserine (12-methyl-tetradecanoyl, anteiso-C15) → CO2 + Phosphatidylethanolamine (12-methyl-tetradecanoyl, anteiso-C15)  (cytosol)
   Genes: BC59_RS13800
   MetaNetX MNXR28693

95. anteisoheptadecanoyl-glycerol-3-phosphate O-acyltransferase, EC 2.3.1.15
   fa12coa,Anteiso-C17:0 CoA Anteisoheptadecanoyl-CoA + Glycerol 3-phosphate → 1-anteisoheptadecanoyl-sn-glycerol 3-phosphate (14-methyl-hexadecanoyl, anteiso-C17) + CoA  (cytosol)
   Genes: BC59_RS09815 or (BC59_RS03635 and BC59_RS27245)
   MetaNetX MNXR28663

96. anteisoheptadecanoyl-1-acylglycerol-3-phosphate O-acyltransferase, EC 2.3.1.51
   1-anteisoheptadecanoyl-sn-glycerol 3-phosphate (14-methyl-hexadecanoyl, anteiso-C17) + fa12coa,Anteiso-C17:0 CoA Anteisoheptadecanoyl-CoA → CoA + 1,2-dianteisoheptadecanoyl-sn-glycerol 3-phosphate (14-methyl-hexadecanoyl, anteiso-C17)  (cytosol)
   Genes: BC59_RS15940
   MetaNetX MNXR28671

97. anteisoheptadecanoyl-phosphatidate cytidylyltransferase, EC 2.7.7.41
   CTP + H+ + 1,2-dianteisoheptadecanoyl-sn-glycerol 3-phosphate (14-methyl-hexadecanoyl, anteiso-C17) → CDP-1,2-dianteisoheptadecanoylglycerol (14-methyl-hexadecanoyl, anteiso-C17) + Diphosphate  (cytosol)
   Genes: BC59_RS23025 or BC59_RS04385
   MetaNetX MNXR80502

98. anteisoheptadecanoyl-CDPdiacylglycerolsn-glycerol-3-phosphate 3-phosphatidyltransferase, EC 2.7.8.5
   CDP-1,2-dianteisoheptadecanoylglycerol (14-methyl-hexadecanoyl, anteiso-C17) + Glycerol 3-phosphate → CMP + H+ + Phosphatidylglycerophosphate (14-methyl-hexadecanoyl, anteiso-C17)  (cytosol)
   Genes: BC59_RS28225 or BC59_RS23020
   MetaNetX MNXR28717